sucrose biosynthesis I (from photosynthesis) in Turicibacter sanguinis
Subsystem of Generated by homology with MetaCyc database (JunGeng/Microbiota-D3), a genome-scale metabolic model of Turicibacter sanguinis. It holds 5 reactions and 5 genes.

1. fructose-1,6-bisphosphatase;fructose 1,6-bisphosphatase;fructose-1,6-biphosphate phosphatase (F16BDEPHOS-RXN), EC 3.1.3.11
   beta-D-fructose 1,6-bisphosphate + H2O -> beta-D-fructofuranose 6-phosphate + phosphate  (system)
   Genes: WP_055243076.1

2. phosphohexose isomerase;phosphoglucose isomerase;glucose-6-phosphate isomerase;Glucose-6-phosphate isomerase;glucose 6-phosphate isomerase (PGLUCISOM-RXN), EC 5.3.1.9
   D-glucose-6-phosphate <-> beta-D-fructofuranose 6-phosphate  (system)
   Genes: WP_055244682.1

3. fructose-bisphosphate aldolase;fructose-1,6-bisphosphate aldolase;D-fructose-1,6-bisphosphate D-glyceraldehyde-3-phosphate-lyase (glycerone-phosphate-forming);fructose bisphosphate aldolase;D-fructose 1,6-bisphosphate aldolase (F16ALDOLASE-RXN), EC 4.1.2.13
   beta-D-fructose 1,6-bisphosphate <-> glycerone phosphate + D-glyceraldehyde 3-phosphate  (system)
   Genes: WP_055241894.1

4. glyceraldehyde-3-phosphate dehydrogenase;NAD-dependent glyceraldehyde-3-phosphate dehydrogenase;NAD+-dependent glyceraldehyde-3-phosphate dehydrogenase;glyceraldehyde 3-phosphate dehydrogenase (GAPOXNPHOSPHN-RXN), EC 1.2.1.12
   D-glyceraldehyde 3-phosphate + NAD+ + phosphate <-> 3-phospho-D-glyceroyl-phosphate + NADH + H+  (system)
   Genes: WP_055243360.1

5. phosphoglycerate kinase;3-phosphoglycerate kinase (PHOSGLYPHOS-RXN), EC 2.7.2.3
   ATP + 3-phospho-D-glycerate <-> ADP + 3-phospho-D-glyceroyl-phosphate  (system)
   Genes: WP_055243362.1